staphyloxanthin biosynthesis in Cutibacterium acnes C1
Subsystem of 1234380.3 (emmamglass/PATHGENN), a genome-scale metabolic model of Cutibacterium acnes C1. It holds 3 reactions and 1 gene.
The model file names no subsystems; reactions are grouped by the subsystem or pathway that their identifiers have in BiGG, VMH, KEGG or MetaCyc, so a group may be only a fragment of its pathway.
Gene identifiers with a prefix, such as mgg:MPLG2_2121, appear to be sequence matches in KEGG and can belong to other species.

- FADH2 + 4,4'-Diaponeurosporene => (6E,8E,10E,12E,14E,16E,18E)-2,6,10,15,19,23-hexamethyltetracosa-2,6,8,10,12,14,16,18,22-nonaene + FAD in the cytosol. 4,4'-Diapophytoene:Fad Oxidoreductase (EC 1.3.8.2), encoded by mgg:MPLG2_2121.
- (6E,8E,10E,12E,14E,16E,18E)-2,6,10,15,19,23-hexamethyltetracosa-2,6,8,10,12,14,16,18,22-nonaene + FADH2 => FAD + (6E,8E,10E,12E,14E,18E)-2,6,10,15,19,23-hexamethyltetracosa-2,6,8,10,12,14,18,22-octaene in the cytosol. 4,4'-Diapophytoene:Fad Oxidoreductase (EC 1.3.8.2), encoded by mgg:MPLG2_2121.
- (6E,8E,10E,12E,14E,18E)-2,6,10,15,19,23-hexamethyltetracosa-2,6,8,10,12,14,18,22-octaene + FADH2 => Dehydrosqualene + FAD in the cytosol. 4,4'-Diapophytoene:Fad Oxidoreductase (EC 1.3.8.2), encoded by mgg:MPLG2_2121.